# Microbial metabolism in diverse environments - Zymomonas mobilis subsp. mobilis CP4 = NRRL B-14023
KEGG pathway zmc01120
Organism: Zymomonas mobilis subsp. mobilis CP4 = NRRL B-14023 (Prokaryotes > Bacteria > Alphaproteobacteria > Zymomonas)
The steps and any description are KEGG's general ones. This genome's genes are matched to them by orthology.
Class: Pathway map

Entner-Doudoroff pathway, glucose-6P => glyceraldehyde-3P + pyruvate (module M00008, complete in this genome)
1. beta-D-Glucose 6-phosphate <=> D-Glucono-1,5-lactone 6-phosphate. beta-D-Glucose 6-phosphate + NADP+ <=> D-Glucono-1,5-lactone 6-phosphate + NADPH + H+ (R02736, EC 1.1.1.363, 1.1.1.49). Catalysed by glucose-6-phosphate 1-dehydrogenase: zwf (A265_00896).
2. D-Glucono-1,5-lactone 6-phosphate <=> 6-Phospho-D-gluconate. D-Glucono-1,5-lactone 6-phosphate + H2O <=> 6-Phospho-D-gluconate (R02035, EC 3.1.1.31). Catalysed by 6-phosphogluconolactonase: pgl (A265_01665).
3. 6-Phospho-D-gluconate <=> 2-Dehydro-3-deoxy-6-phospho-D-gluconate. 6-Phospho-D-gluconate <=> 2-Dehydro-3-deoxy-6-phospho-D-gluconate + H2O (R02036, EC 4.2.1.12). Catalysed by phosphogluconate dehydratase: A265_00895.
4. 2-Dehydro-3-deoxy-6-phospho-D-gluconate <=> D-Glyceraldehyde 3-phosphate + Pyruvate (R05605, EC 4.1.2.14). Catalysed by 2-dehydro-3-deoxyphosphogluconate aldolase / (4S)-4-hydroxy-2-oxoglutarate aldolase: eda (A265_00320).

Assimilatory sulfate reduction, sulfate => H2S (module M00176, complete in this genome)
1. Sulfate <=> Adenylyl sulfate. ATP + Sulfate <=> Diphosphate + Adenylyl sulfate (R00529, EC 2.7.7.4). Catalysed by sulfate adenylyltransferase subunit 1: cysN (A265_01203); sulfate adenylyltransferase subunit 2: cysD (A265_01202).
2. Adenylyl sulfate <=> 3'-Phosphoadenylyl sulfate. ATP + Adenylyl sulfate <=> ADP + 3'-Phosphoadenylyl sulfate (R00509, EC 2.7.1.25). Catalysed by adenylylsulfate kinase: cysC (A265_01204).
3. 3'-Phosphoadenylyl sulfate <=> Sulfite. Thioredoxin + 3'-Phosphoadenylyl sulfate <=> Thioredoxin disulfide + Sulfite + Adenosine 3',5'-bisphosphate (R02021, EC 1.8.4.8). Catalysed by phosphoadenosine phosphosulfate reductase: cysH (A265_01200).
4. Sulfite <=> Hydrogen sulfide. Hydrogen sulfide + 3 NADP+ + 3 H2O <=> Sulfite + 3 NADPH + 3 H+ (R00858, EC 1.8.1.2). Catalysed by sulfite reductase (NADPH) flavoprotein alpha-component: cysJ (A265_01198); sulfite reductase (NADPH) hemoprotein beta-component: cysI (A265_01199).

Reductive pentose phosphate cycle (Calvin cycle) (module M00165, partly present)
1. CO2 + D-Ribulose 1,5-bisphosphate <=> 3-Phospho-D-glycerate. Reaction R00024. No gene is listed for this step.
2. 3-Phospho-D-glycerate <=> 3-Phospho-D-glyceroyl phosphate. ATP + 3-Phospho-D-glycerate <=> ADP + 3-Phospho-D-glyceroyl phosphate (R01512, EC 2.7.2.3). Catalysed by phosphoglycerate kinase: pgk (A265_01059).
3. 3-Phospho-D-glyceroyl phosphate <=> D-Glyceraldehyde 3-phosphate. D-Glyceraldehyde 3-phosphate + Orthophosphate + NAD+ <=> 3-Phospho-D-glyceroyl phosphate + NADH + H+ (R01061, EC 1.2.1.12). Catalysed by glyceraldehyde 3-phosphate dehydrogenase (phosphorylating): gap (A265_01060).
4. D-Glyceraldehyde 3-phosphate <=> Glycerone phosphate (R01015, EC 5.3.1.1). Catalysed by triosephosphate isomerase (TIM): tpiA (A265_00806).
5. D-Glyceraldehyde 3-phosphate + Glycerone phosphate <=> D-Fructose 1,6-bisphosphate. D-Fructose 1,6-bisphosphate <=> Glycerone phosphate + D-Glyceraldehyde 3-phosphate (R01068, EC 4.1.2.13). Catalysed by fructose-bisphosphate aldolase, class II: fba (A265_01768); fructose-bisphosphate aldolase, class I: fbaB (A265_01058).
6. D-Fructose 1,6-bisphosphate <=> D-Fructose 6-phosphate. D-Fructose 1,6-bisphosphate + H2O <=> D-Fructose 6-phosphate + Orthophosphate (R00762, EC 3.1.3.11). Catalysed by fructose-1,6-bisphosphatase II / sedoheptulose-1,7-bisphosphatase: glpX (A265_00791).
7. D-Fructose 6-phosphate + D-Glyceraldehyde 3-phosphate <=> D-Erythrose 4-phosphate + D-Xylulose 5-phosphate (R01067, EC 2.2.1.1). Catalysed by transketolase: tktA (A265_01061).
8. D-Erythrose 4-phosphate + Glycerone phosphate <=> Sedoheptulose 1,7-bisphosphate. Sedoheptulose 1,7-bisphosphate <=> Glycerone phosphate + D-Erythrose 4-phosphate (R01829, EC 4.1.2.13). Catalysed by fructose-bisphosphate aldolase, class II: fba; fructose-bisphosphate aldolase, class I: fbaB.
9. From the product of step 7: D-Erythrose 4-phosphate + D-Fructose 6-phosphate <=> Sedoheptulose 7-phosphate + D-Glyceraldehyde 3-phosphate. Reaction R08575. No gene is listed for this step.
10. From the product of step 8: Sedoheptulose 1,7-bisphosphate <=> Sedoheptulose 7-phosphate. Sedoheptulose 1,7-bisphosphate + H2O <=> Sedoheptulose 7-phosphate + Orthophosphate (R01845, EC 3.1.3.11, 3.1.3.37). Catalysed by fructose-1,6-bisphosphatase II / sedoheptulose-1,7-bisphosphatase: glpX.
11. Sedoheptulose 7-phosphate + D-Glyceraldehyde 3-phosphate <=> D-Ribose 5-phosphate + D-Xylulose 5-phosphate (R01641, EC 2.2.1.1). Catalysed by transketolase: tktA.
12. D-Ribose 5-phosphate <=> D-Ribulose 5-phosphate (R01056, EC 5.3.1.6). Catalysed by ribose 5-phosphate isomerase B: rpiB (A265_00134).
13. From the product of step 11: D-Xylulose 5-phosphate <=> D-Ribulose 5-phosphate. D-Ribulose 5-phosphate <=> D-Xylulose 5-phosphate (R01529, EC 5.1.3.1). Catalysed by ribulose-phosphate 3-epimerase: rpe (A265_01189).
14. D-Ribulose 5-phosphate <=> D-Ribulose 1,5-bisphosphate. Reaction R01523. No gene is listed for this step.

Pentose phosphate pathway (Pentose phosphate cycle) (module M00004, partly present)
1. beta-D-Glucose 6-phosphate <=> D-Glucono-1,5-lactone 6-phosphate. Reaction R02736 (zwf), as in step 1 of module M00008. Alternatively: beta-D-Glucose 6-phosphate + NAD+ <=> D-Glucono-1,5-lactone 6-phosphate + NADH + H+ (R10907, EC 1.1.1.363). Catalysed by glucose-6-phosphate 1-dehydrogenase: zwf.
2. D-Glucono-1,5-lactone 6-phosphate <=> 6-Phospho-D-gluconate. Reaction R02035 (pgl), as in step 2 of module M00008.
3. 6-Phospho-D-gluconate <=> D-Ribulose 5-phosphate. Reaction R01528 or R10221. No gene is listed for this step.
4. D-Ribulose 5-phosphate <=> D-Xylulose 5-phosphate. Reaction R01529 (rpe), as in step 13 of module M00165.
5. From the product of step 3: D-Ribulose 5-phosphate <=> D-Ribose 5-phosphate. Reaction R01056 (rpiB), as in step 12 of module M00165.
6. D-Ribose 5-phosphate + D-Xylulose 5-phosphate <=> Sedoheptulose 7-phosphate + D-Glyceraldehyde 3-phosphate. Reaction R01641 (tktA), as in step 11 of module M00165.
7. Sedoheptulose 7-phosphate + D-Glyceraldehyde 3-phosphate <=> D-Erythrose 4-phosphate + D-Fructose 6-phosphate. Reaction R08575. No gene is listed for this step.
8. D-Erythrose 4-phosphate + D-Xylulose 5-phosphate <=> D-Fructose 6-phosphate + D-Glyceraldehyde 3-phosphate. Reaction R01067 (tktA), as in step 7 of module M00165.
9. D-Fructose 6-phosphate <=> alpha-D-Glucose 6-phosphate. alpha-D-Glucose 6-phosphate <=> D-Fructose 6-phosphate (R13199, EC 5.3.1.9). Catalysed by glucose-6-phosphate isomerase: pgi (A265_00122).
10. alpha-D-Glucose 6-phosphate <=> beta-D-Glucose 6-phosphate (R02739, EC 5.3.1.9). Catalysed by glucose-6-phosphate isomerase: pgi.

Further reactions
* Acetyl-CoA <=> Malonyl-CoA. ATP + Acetyl-CoA + HCO3- <=> ADP + Orthophosphate + Malonyl-CoA (R00742, EC 6.4.1.2). Catalysed by acetyl-CoA carboxylase, biotin carboxylase subunit: accC (A265_00556); acetyl-CoA carboxylase carboxyl transferase subunit alpha: accA (A265_00676); acetyl-CoA carboxylase carboxyl transferase subunit beta: accD (A265_00691); acetyl-CoA carboxylase biotin carboxyl carrier protein: accB (A265_00555).
* Fumarate <=> (S)-Malate. (S)-Malate <=> Fumarate + H2O (R01082, EC 4.2.1.2). Catalysed by fumarate hydratase, class I: fumA (A265_00043).
* 3-Methylfumaryl-CoA <=> (3S)-Citramalyl-CoA. 3-Methylfumaryl-CoA + H2O <=> (3S)-Citramalyl-CoA (R09282, EC 4.2.1.153). Catalysed by 3-methylfumaryl-CoA hydratase: A265_00787.
* Phosphoenolpyruvate <=> Oxaloacetate. Orthophosphate + Oxaloacetate <=> H2O + Phosphoenolpyruvate + CO2 (R00345, EC 4.1.1.31). Catalysed by phosphoenolpyruvate carboxylase: ppc (A265_01649).
* Succinate <=> Succinyl-CoA. ATP + Succinate + CoA <=> ADP + Orthophosphate + Succinyl-CoA (R00405, EC 6.2.1.5). Catalysed by succinyl-CoA synthetase alpha subunit: sucD (A265_00705); succinyl-CoA synthetase beta subunit: sucC (A265_01662).
* 2-Oxoglutarate <=> Isocitrate. Isocitrate + NADP+ <=> 2-Oxoglutarate + CO2 + NADPH + H+ (R00267, EC 1.1.1.42). Catalysed by isocitrate dehydrogenase: icd (A265_00726).
* Isocitrate <=> cis-Aconitate. Isocitrate <=> cis-Aconitate + H2O (R01900, EC 4.2.1.3). Catalysed by aconitate hydratase A / 2-methylisocitrate dehydratase: citB (A265_00727).
* cis-Aconitate <=> Citrate. Citrate <=> cis-Aconitate + H2O (R01325, EC 4.2.1.3). Catalysed by aconitate hydratase A / 2-methylisocitrate dehydratase: citB.
* Oxaloacetate + Acetyl-CoA <=> Citrate. Citrate + CoA <=> Acetyl-CoA + H2O + Oxaloacetate (R00351, EC 2.3.3.1). Catalysed by citrate synthase: aarA (A265_01233).
* Isocitrate <=> Oxalosuccinate. Isocitrate + NADP+ <=> Oxalosuccinate + NADPH + H+ (R01899, EC 1.1.1.42). Catalysed by isocitrate dehydrogenase: icd.
* Oxalosuccinate <=> 2-Oxoglutarate. Oxalosuccinate <=> 2-Oxoglutarate + CO2 (R00268, EC 1.1.1.42). Catalysed by isocitrate dehydrogenase: icd.
* 2-Oxoglutarate <=> L-Glutamate. L-Glutamate + NADP+ + H2O <=> 2-Oxoglutarate + Ammonia + NADPH + H+ (R00248, EC 1.4.1.13). Catalysed by glutamate synthase (NADPH) large chain: gltB (A265_00212); glutamate synthase (NADPH) small chain: gltD (A265_00213).
* 5-Oxopentanoate <=> Glutarate. 5-Oxopentanoate + NAD+ + H2O <=> Glutarate + NADH + H+ (R02401, EC 1.2.1.20). Catalysed by succinate-semialdehyde dehydrogenase / glutarate-semialdehyde dehydrogenase: sad (A265_01413), gabD (A265_01775).
* Delta1-Piperideine-2-carboxylate <=> L-Pipecolate. L-Pipecolate + NADP+ <=> Delta1-Piperideine-2-carboxylate + NADPH + H+ (R02203, EC 1.5.1.1). Catalysed by 1-piperideine-2-carboxylate/1-pyrroline-2-carboxylate reductase [NAD(P)H]: A265_01223.
* Glycine <=> L-Serine. 5,10-Methylenetetrahydrofolate + Glycine + H2O <=> Tetrahydrofolate + L-Serine (R00945, EC 2.1.2.1). Catalysed by glycine hydroxymethyltransferase: glyA2 (A265_00133).
* Hydroxypyruvate <=> D-Glycerate. D-Glycerate + NAD+ <=> Hydroxypyruvate + NADH + H+ (R01388, EC 1.1.1.81). Catalysed by glyoxylate/hydroxypyruvate reductase: ghrA (A265_01288).
* D-Glycerate <=> 2-Phospho-D-glycerate. D-Glycerate + ATP <=> 2-Phospho-D-glycerate + ADP (R08572, EC 2.7.1.165). Catalysed by glycerate 2-kinase: glxK (A265_01158).
* 2-Phospho-D-glycerate <=> Phosphoenolpyruvate. 2-Phospho-D-glycerate <=> Phosphoenolpyruvate + H2O (R00658, EC 4.2.1.11). Catalysed by enolase 1/2/3: eno (A265_01549).
* Formate + Tetrahydrofolate <=> 10-Formyltetrahydrofolate. Tetrahydrofolate + Formate + ATP <=> ADP + Orthophosphate + 10-Formyltetrahydrofolate (R00943, EC 6.3.4.3). Catalysed by formate--tetrahydrofolate ligase: fhs (A265_00814).
* 10-Formyltetrahydrofolate <=> 5,10-Methenyltetrahydrofolate. 5,10-Methenyltetrahydrofolate + H2O <=> 10-Formyltetrahydrofolate + H+ (R01655, EC 3.5.4.9). Catalysed by methylenetetrahydrofolate dehydrogenase (NADP+) / methenyltetrahydrofolate cyclohydrolase: folD (A265_00397).
* 5,10-Methenyltetrahydrofolate <=> 5,10-Methylenetetrahydrofolate. 5,10-Methylenetetrahydrofolate + NADP+ <=> 5,10-Methenyltetrahydrofolate + NADPH (R01220, EC 1.5.1.5). Catalysed by methylenetetrahydrofolate dehydrogenase (NADP+) / methenyltetrahydrofolate cyclohydrolase: folD.
* 5,10-Methylenetetrahydrofolate <=> 5-Methyltetrahydrofolate. 5-Methyltetrahydrofolate + NAD+ <=> 5,10-Methylenetetrahydrofolate + NADH + H+ (R07168, EC 1.5.1.54). Catalysed by methylenetetrahydrofolate reductase (NADH): metF (A265_01420).
* D-Galactonate <=> 2-Dehydro-3-deoxy-D-galactonate. D-Galactonate <=> 2-Dehydro-3-deoxy-D-galactonate + H2O (R03033, EC 4.2.1.6). Catalysed by galactonate dehydratase: rspA (A265_00074).
* L-Aspartate <=> 4-Phospho-L-aspartate. ATP + L-Aspartate <=> ADP + 4-Phospho-L-aspartate (R00480, EC 2.7.2.4). Catalysed by aspartate kinase: lysC (A265_01507).
* 4-Phospho-L-aspartate <=> L-Aspartate 4-semialdehyde. L-Aspartate 4-semialdehyde + Orthophosphate + NADP+ <=> 4-Phospho-L-aspartate + NADPH + H+ (R02291, EC 1.2.1.11). Catalysed by aspartate-semialdehyde dehydrogenase: asd2 (A265_01720).
* (Z)-But-2-ene-1,2,3-tricarboxylate <=> (2S,3R)-3-Hydroxybutane-1,2,3-tricarboxylate. (2S,3R)-3-Hydroxybutane-1,2,3-tricarboxylate <=> (Z)-But-2-ene-1,2,3-tricarboxylate + H2O (R04425, EC 4.2.1.99). Catalysed by aconitate hydratase A / 2-methylisocitrate dehydratase: citB.
* Acetylene <=> Ethylene. Acetylene + Reduced ferredoxin + 2 H+ + ATP + H2O <=> Ethylene + Oxidized ferredoxin + ADP + Orthophosphate (R05496, EC 1.18.6.1). Catalysed by nitrogenase molybdenum-iron protein alpha chain: nifE (A265_01354); nitrogenase iron protein NifH: nifH (A265_01355); nitrogenase molybdenum-iron protein beta chain: A265_01353.
* Glycolate <=> Glyoxylate. Glycolate + NADP+ <=> Glyoxylate + NADPH + H+ (R00465, EC 1.1.1.79). Catalysed by glyoxylate/hydroxypyruvate reductase: ghrA.
* Pyruvate <=> Phosphoenolpyruvate. ATP + Pyruvate <=> ADP + Phosphoenolpyruvate (R00200, EC 2.7.1.40). Catalysed by pyruvate kinase: pyk (A265_01081).
* Pyruvate <=> Acetyl-CoA. Pyruvate + CoA + NAD+ <=> Acetyl-CoA + CO2 + NADH + H+ (R00209, EC 1.2.1.104). Catalysed by pyruvate dehydrogenase E1 component subunit alpha: acoA (A265_01551); pyruvate dehydrogenase E1 component subunit beta: bfmBAB (A265_01552); dihydrolipoyl dehydrogenase: lpd (A265_00761); pyruvate dehydrogenase E2 component (dihydrolipoyllysine-residue acetyltransferase): pdhC (A265_00763).
* Pyruvate <=> Acetyl-CoA. Acetyl-CoA + Formate <=> CoA + Pyruvate (R00212, EC 2.3.1.54). Catalysed by formate C-acetyltransferase: pflB (A265_01589).
* Succinate semialdehyde <=> Succinate. Succinate semialdehyde + NAD+ + H2O <=> Succinate + NADH + H+ (R00713, EC 1.2.1.16). Catalysed by succinate-semialdehyde dehydrogenase / glutarate-semialdehyde dehydrogenase: sad, gabD.
* Succinate semialdehyde <=> Succinate. Succinate semialdehyde + NADP+ + H2O <=> Succinate + NADPH + H+ (R00714, EC 1.2.1.16, 1.2.1.79). Catalysed by succinate-semialdehyde dehydrogenase / glutarate-semialdehyde dehydrogenase: sad, gabD.
* L-Glutamate <=> L-Glutamine. 2 L-Glutamate + NADP+ <=> L-Glutamine + 2-Oxoglutarate + NADPH + H+ (R00114, EC 1.4.1.13). Catalysed by glutamate synthase (NADPH) large chain: gltB; glutamate synthase (NADPH) small chain: gltD.
* 2-Oxoglutarate <=> Succinyl-CoA. 2-Oxoglutarate + CoA + NAD+ <=> Succinyl-CoA + CO2 + NADH + H+ (R08549, EC 1.2.1.105). Catalysed by dihydrolipoyl dehydrogenase: lpd.
* L-Glutamate <=> L-Glutamyl-tRNA(Glu). tRNA(Glu) + L-Glutamate + ATP <=> L-Glutamyl-tRNA(Glu) + Diphosphate + AMP (R05578, EC 6.1.1.17). Catalysed by glutamyl-tRNA synthetase: gltX1 (A265_00411), gltX (A265_01232).
* 5-Aminolevulinate <=> Porphobilinogen. 2 5-Aminolevulinate <=> Porphobilinogen + 2 H2O (R00036, EC 4.2.1.24). Catalysed by porphobilinogen synthase: hemB (A265_01292).
* Porphobilinogen <=> Hydroxymethylbilane. 4 Porphobilinogen + H2O <=> Hydroxymethylbilane + 4 Ammonia (R00084, EC 2.5.1.61). Catalysed by hydroxymethylbilane synthase: hemC (A265_01268).
* Hydroxymethylbilane <=> Uroporphyrinogen III. Hydroxymethylbilane <=> Uroporphyrinogen III + H2O (R03165, EC 4.2.1.75). Catalysed by uroporphyrinogen-III synthase: A265_01269.
* Uroporphyrinogen III <=> Precorrin 2. 2 S-Adenosyl-L-methionine + Uroporphyrinogen III <=> 2 S-Adenosyl-L-homocysteine + Precorrin 2 (R03194, EC 2.1.1.107). Catalysed by uroporphyrin-III C-methyltransferase / precorrin-2 dehydrogenase / sirohydrochlorin ferrochelatase: A265_01201; uroporphyrin-III C-methyltransferase: A265_00068.
* Precorrin 2 <=> Sirohydrochlorin. Precorrin 2 + NAD+ <=> Sirohydrochlorin + NADH + H+ (R03947, EC 1.3.1.76). Catalysed by uroporphyrin-III C-methyltransferase / precorrin-2 dehydrogenase / sirohydrochlorin ferrochelatase: A265_01201.
* 3-Phospho-D-glycerate <=> 3-Phosphonooxypyruvate. 3-Phospho-D-glycerate + NAD+ <=> 3-Phosphonooxypyruvate + NADH + H+ (R01513, EC 1.1.1.95). Catalysed by D-3-phosphoglycerate dehydrogenase / 2-oxoglutarate reductase: serA (A265_01476).
* D-Ribose 5-phosphate <=> 5-Phospho-alpha-D-ribose 1-diphosphate. ATP + D-Ribose 5-phosphate <=> AMP + 5-Phospho-alpha-D-ribose 1-diphosphate (R01049, EC 2.7.6.1). Catalysed by ribose-phosphate pyrophosphokinase: prs (A265_01628).
* Delta1-Piperideine-2-carboxylate <=> L-Pipecolate. L-Pipecolate + NAD+ <=> Delta1-Piperideine-2-carboxylate + NADH + H+ (R02201, EC 1.5.1.1). Catalysed by 1-piperideine-2-carboxylate/1-pyrroline-2-carboxylate reductase [NAD(P)H]: A265_01223.
* L-Serine <=> O-Acetyl-L-serine. L-Serine + Acetyl-CoA <=> O-Acetyl-L-serine + CoA (R00586, EC 2.3.1.30). Catalysed by serine O-acetyltransferase: cysE (A265_01432).
* Hydrogen sulfide + O-Acetyl-L-serine <=> Acetate + L-Cysteine. O-Acetyl-L-serine + Hydrogen sulfide <=> L-Cysteine + Acetate (R00897, EC 2.5.1.47). Catalysed by cysteine synthase: A265_00481.
* L-Serine <=> 5,10-Methylenetetrahydromethanopterin. L-Serine + 5,6,7,8-Tetrahydromethanopterin <=> 5,10-Methylenetetrahydromethanopterin + Glycine + H2O (R09099, EC 2.1.2.1). Catalysed by glycine hydroxymethyltransferase: glyA2.
* 2-Phospho-D-glycerate <=> 3-Phospho-D-glycerate (R01518, EC 5.4.2.11). Catalysed by 2,3-bisphosphoglycerate-dependent phosphoglycerate mutase: gpmA (A265_00092).
* alpha-D-Glucose 6-phosphate <=> beta-D-Fructose 6-phosphate (R02740, EC 5.3.1.9). Catalysed by glucose-6-phosphate isomerase: pgi.
* S-(Hydroxymethyl)glutathione <=> S-Formylglutathione. S-(Hydroxymethyl)glutathione + NAD+ <=> S-Formylglutathione + NADH + H+ (R06983, EC 1.1.1.284). Catalysed by S-(hydroxymethyl)glutathione dehydrogenase / alcohol dehydrogenase: A265_01440.
* D-Gluconic acid <=> 6-Phospho-D-gluconate. ATP + D-Gluconic acid <=> ADP + 6-Phospho-D-gluconate (R01737, EC 2.7.1.12). Catalysed by gluconokinase: gntK (A265_01410).
* L-Aspartate 4-semialdehyde <=> (2S,4S)-4-Hydroxy-2,3,4,5-tetrahydrodipicolinate. L-Aspartate 4-semialdehyde + Pyruvate <=> (2S,4S)-4-Hydroxy-2,3,4,5-tetrahydrodipicolinate + H2O (R10147, EC 4.3.3.7). Catalysed by 4-hydroxy-tetrahydrodipicolinate synthase: mosA (A265_00570), dapA (A265_01328).
* Ammonia <=> L-Glutamine. ATP + L-Glutamate + Ammonia <=> ADP + Orthophosphate + L-Glutamine (R00253, EC 6.3.1.2). Catalysed by glutamine synthetase: glnA (A265_00779).
* 3'-Phosphoadenylyl sulfate <=> Adenylyl sulfate. 3'-Phosphoadenylyl sulfate + H2O <=> Adenylyl sulfate + Orthophosphate (R00508, EC 3.1.3.7). Catalysed by 3'(2'), 5'-bisphosphate nucleotidase: cysQ (A265_00557).
* O-Succinyl-L-homoserine + Hydrogen sulfide <=> L-Homocysteine + Succinate (R01288, EC 2.5.1.-). Catalysed by O-succinylhomoserine sulfhydrylase: metZ (A265_00609).
* Nitrogen <=> Ammonia. 16 ATP + Nitrogen + 8 Reduced ferredoxin + 8 H+ + 16 H2O <=> 16 Orthophosphate + 16 ADP + 8 Oxidized ferredoxin + 2 Ammonia + Hydrogen (R05185, EC 1.18.6.1). Catalysed by nitrogenase molybdenum-iron protein alpha chain: nifE; nitrogenase iron protein NifH: nifH; nitrogenase molybdenum-iron protein beta chain: A265_01353.
* D-Glucose 1-phosphate <=> UDP-glucose. UTP + D-Glucose 1-phosphate <=> Diphosphate + UDP-glucose (R00289, EC 2.7.7.9). Catalysed by UTP--glucose-1-phosphate uridylyltransferase: gtaB (A265_01403).
* UDP-glucose <=> UDP-glucuronate. UDP-glucose + H2O + 2 NAD+ <=> UDP-glucuronate + 2 NADH + 2 H+ (R00286, EC 1.1.1.22). Catalysed by UDPglucose 6-dehydrogenase: tuaD (A265_00483).
* O-Phospho-L-serine <=> L-Serine. O-Phospho-L-serine + H2O <=> L-Serine + Orthophosphate (R00582, EC 3.1.3.3). Catalysed by phosphoserine phosphatase: serB (A265_00194).
* (R)-Lactate <=> Pyruvate. (R)-Lactate + NAD+ <=> Pyruvate + NADH + H+ (R00704, EC 1.1.1.28). Catalysed by D-lactate dehydrogenase (quinone): dld (A265_00988); D-lactate dehydrogenase: ldhA (A265_00093).
* Ethanol <=> Acetaldehyde. Ethanol + NAD+ <=> Acetaldehyde + NADH + H+ (R00754, EC 1.1.1.1). Catalysed by S-(hydroxymethyl)glutathione dehydrogenase / alcohol dehydrogenase: A265_01440; alcohol dehydrogenase, propanol-preferring: adhA (A265_00094); alcohol dehydrogenase: adhB (A265_01560).
* D-Fructose 1-phosphate <=> Glycerone phosphate. D-Fructose 1-phosphate <=> Glycerone phosphate + D-Glyceraldehyde (R02568, EC 4.1.2.13). Catalysed by fructose-bisphosphate aldolase, class II: fba; fructose-bisphosphate aldolase, class I: fbaB.
* alpha-D-Glucose <=> beta-D-Glucose (R01602, EC 5.1.3.3). Catalysed by aldose 1-epimerase: A265_00420, A265_01769.
* D-Glucono-1,5-lactone <=> D-Gluconic acid. D-Glucono-1,5-lactone + H2O <=> D-Gluconic acid (R01519, EC 3.1.1.17). Catalysed by gluconolactonase: gnl (A265_01511).
* beta-D-Glucose <=> beta-D-Glucose 6-phosphate. ATP + beta-D-Glucose <=> ADP + beta-D-Glucose 6-phosphate (R01600, EC 2.7.1.2). Catalysed by glucokinase: glk (A265_00894).
* alpha-D-Glucose <=> alpha-D-Glucose 6-phosphate. ATP + alpha-D-Glucose <=> ADP + alpha-D-Glucose 6-phosphate (R01786, EC 2.7.1.2). Catalysed by glucokinase: glk.
* myo-Inositol <=> 2,4,6/3,5-Pentahydroxycyclohexanone. myo-Inositol + NAD+ <=> 2,4,6/3,5-Pentahydroxycyclohexanone + NADH + H+ (R01183, EC 1.1.1.18). Catalysed by myo-inositol 2-dehydrogenase / D-chiro-inositol 1-dehydrogenase: iolG (A265_01771).
* Pyridoxamine <=> Pyridoxal. Pyridoxamine + H2O + Oxygen <=> Pyridoxal + Ammonia + Hydrogen peroxide (R01710, EC 1.4.3.5). Catalysed by pyridoxamine 5'-phosphate oxidase: pdxH (A265_00454).
* Pyridoxine <=> Pyridoxal. Pyridoxine + Oxygen <=> Pyridoxal + Hydrogen peroxide (R01711, EC 1.4.3.5). Catalysed by pyridoxamine 5'-phosphate oxidase: pdxH.
* L-Homoserine <=> O-Phospho-L-homoserine. ATP + L-Homoserine <=> ADP + O-Phospho-L-homoserine (R01771, EC 2.7.1.39). Catalysed by homoserine kinase type II: thrB (A265_01557).
* O-Phospho-L-homoserine <=> L-Threonine. O-Phospho-L-homoserine + H2O <=> L-Threonine + Orthophosphate (R01466, EC 4.2.3.1). Catalysed by threonine synthase: thrC (A265_01280).
* L-Threonine <=> Glycine. L-Threonine <=> Glycine + Acetaldehyde (R00751, EC 4.1.2.48). Catalysed by threonine aldolase: ltaE (A265_00009).
* L-Homoserine <=> L-Aspartate 4-semialdehyde. L-Homoserine + NAD+ <=> L-Aspartate 4-semialdehyde + NADH + H+ (R01773, EC 1.1.1.3). Catalysed by homoserine dehydrogenase: hom (A265_00790).
* L-Homoserine <=> L-Aspartate 4-semialdehyde. L-Homoserine + NADP+ <=> L-Aspartate 4-semialdehyde + NADPH + H+ (R01775, EC 1.1.1.3). Catalysed by homoserine dehydrogenase: hom.
* L-Homoserine <=> O-Succinyl-L-homoserine. Succinyl-CoA + L-Homoserine <=> CoA + O-Succinyl-L-homoserine (R01777, EC 2.3.1.46). Catalysed by homoserine O-acetyltransferase/O-succinyltransferase: metX (A265_01016).
* epsilon-Caprolactone <=> 6-Hydroxyhexanoic acid. epsilon-Caprolactone + H2O <=> 6-Hydroxyhexanoic acid (R03751, EC 3.1.1.17). Catalysed by gluconolactonase: gnl.
* N-Succinyl-LL-2,6-diaminoheptanedioate <=> LL-2,6-Diaminoheptanedioate. N-Succinyl-LL-2,6-diaminoheptanedioate + H2O <=> Succinate + LL-2,6-Diaminoheptanedioate (R02734, EC 3.5.1.18). Catalysed by succinyl-diaminopimelate desuccinylase: dapE (A265_01528).
* LL-2,6-Diaminoheptanedioate <=> meso-2,6-Diaminoheptanedioate (R02735, EC 5.1.1.7). Catalysed by diaminopimelate epimerase: dapF (A265_00252).
* meso-2,6-Diaminoheptanedioate <=> L-Lysine. meso-2,6-Diaminoheptanedioate <=> L-Lysine + CO2 (R00451, EC 4.1.1.20). Catalysed by diaminopimelate decarboxylase: lysA (A265_01402).
* D-Allose 6-phosphate <=> D-Allulose 6-phosphate (R09030, EC 5.3.1.6). Catalysed by ribose 5-phosphate isomerase B: rpiB.
* O-Phospho-L-serine <=> 3-Phosphonooxypyruvate. O-Phospho-L-serine + 2-Oxoglutarate <=> 3-Phosphonooxypyruvate + L-Glutamate (R04173, EC 2.6.1.52). Catalysed by phosphoserine aminotransferase: serC (A265_01477).
* 2,3,4,5-Tetrahydrodipicolinate <=> (2S,4S)-4-Hydroxy-2,3,4,5-tetrahydrodipicolinate. 2,3,4,5-Tetrahydrodipicolinate + NAD+ + H2O <=> (2S,4S)-4-Hydroxy-2,3,4,5-tetrahydrodipicolinate + NADH + H+ (R04198, EC 1.17.1.8). Catalysed by 4-hydroxy-tetrahydrodipicolinate reductase: dapB (A265_00582).
* 2,3,4,5-Tetrahydrodipicolinate <=> (2S,4S)-4-Hydroxy-2,3,4,5-tetrahydrodipicolinate. 2,3,4,5-Tetrahydrodipicolinate + NADP+ + H2O <=> (2S,4S)-4-Hydroxy-2,3,4,5-tetrahydrodipicolinate + NADPH + H+ (R04199, EC 1.17.1.8). Catalysed by 4-hydroxy-tetrahydrodipicolinate reductase: dapB.
* Protoanemonin <=> cis-Acetylacrylate. Protoanemonin + H2O <=> cis-Acetylacrylate (R05510, EC 3.1.1.45). Catalysed by carboxymethylenebutenolidase: A265_00006, A265_01211.
* 2,3,4,5-Tetrahydrodipicolinate <=> N-Succinyl-2-L-amino-6-oxoheptanedioate. Succinyl-CoA + 2,3,4,5-Tetrahydrodipicolinate + H2O <=> CoA + N-Succinyl-2-L-amino-6-oxoheptanedioate (R04365, EC 2.3.1.117). Catalysed by 2,3,4,5-tetrahydropyridine-2,6-dicarboxylate N-succinyltransferase: dapD (A265_00835).
* N-Succinyl-LL-2,6-diaminoheptanedioate <=> N-Succinyl-2-L-amino-6-oxoheptanedioate. N-Succinyl-LL-2,6-diaminoheptanedioate + 2-Oxoglutarate <=> N-Succinyl-2-L-amino-6-oxoheptanedioate + L-Glutamate (R04475, EC 2.6.1.17). Catalysed by acetylornithine/N-succinyldiaminopimelate aminotransferase: argD (A265_00856).
* cis-4-Carboxymethylenebut-2-en-4-olide <=> 2-Maleylacetate. cis-4-Carboxymethylenebut-2-en-4-olide + H2O <=> 2-Maleylacetate (R03893, EC 3.1.1.45). Catalysed by carboxymethylenebutenolidase: A265_00006, A265_01211.
* trans-3-Chloro-2-propene-1-ol <=> trans-3-Chloroallyl aldehyde. trans-3-Chloro-2-propene-1-ol + NAD+ <=> trans-3-Chloroallyl aldehyde + NADH + H+ (R05233, EC 1.1.1.1). Catalysed by S-(hydroxymethyl)glutathione dehydrogenase / alcohol dehydrogenase: A265_01440; alcohol dehydrogenase, propanol-preferring: adhA; alcohol dehydrogenase: adhB.
* cis-3-Chloro-2-propene-1-ol <=> cis-3-Chloroallyl aldehyde. cis-3-Chloro-2-propene-1-ol + NAD+ <=> cis-3-Chloroallyl aldehyde + NADH + H+ (R05234, EC 1.1.1.1). Catalysed by S-(hydroxymethyl)glutathione dehydrogenase / alcohol dehydrogenase: A265_01440; alcohol dehydrogenase, propanol-preferring: adhA; alcohol dehydrogenase: adhB.
* cis-2-Chloro-4-carboxymethylenebut-2-en-1,4-olide <=> 2-Chloromaleylacetate. cis-2-Chloro-4-carboxymethylenebut-2-en-1,4-olide + H2O <=> 2-Chloromaleylacetate (R05511, EC 3.1.1.45). Catalysed by carboxymethylenebutenolidase: A265_00006, A265_01211.
* trans-4-Carboxymethylenebut-2-en-4-olide <=> 2-Maleylacetate. trans-4-Carboxymethylenebut-2-en-4-olide + H2O <=> 2-Maleylacetate (R06838, EC 3.1.1.45). Catalysed by carboxymethylenebutenolidase: A265_00006, A265_01211.
* 2,5-Dichloro-carboxymethylenebut-2-en-4-olide <=> 2,5-Dichloro-4-oxohex-2-enedioate. 2,5-Dichloro-carboxymethylenebut-2-en-4-olide + H2O <=> 2,5-Dichloro-4-oxohex-2-enedioate (R06835, EC 3.1.1.45). Catalysed by carboxymethylenebutenolidase: A265_00006, A265_01211.
* 1-Hydroxymethylnaphthalene <=> 1-Naphthaldehyde. 1-Hydroxymethylnaphthalene + NAD+ <=> 1-Naphthaldehyde + NADH + H+ (R06917, EC 1.1.1.1). Catalysed by S-(hydroxymethyl)glutathione dehydrogenase / alcohol dehydrogenase: A265_01440; alcohol dehydrogenase, propanol-preferring: adhA; alcohol dehydrogenase: adhB.
* (2-Naphthyl)methanol <=> 2-Naphthaldehyde. (2-Naphthyl)methanol + NAD+ <=> 2-Naphthaldehyde + NADH + H+ (R06927, EC 1.1.1.1). Catalysed by S-(hydroxymethyl)glutathione dehydrogenase / alcohol dehydrogenase: A265_01440; alcohol dehydrogenase, propanol-preferring: adhA; alcohol dehydrogenase: adhB.
* Phenylacetonitrile <=> Phenylacetic acid. Phenylacetonitrile + 2 H2O <=> Phenylacetic acid + Ammonia (R07855, EC 3.5.5.1). Catalysed by nitrilase: nitA (A265_00127).
* Benzonitrile <=> Benzoate. Benzonitrile + 2 H2O <=> Benzoate + Ammonia (R05591, EC 3.5.5.1). Catalysed by nitrilase: nitA.
* Trinitrotoluene <=> 4-Hydroxylamino-2,6-dinitrotoluene. Trinitrotoluene + 2 NADPH + 2 H+ <=> 4-Hydroxylamino-2,6-dinitrotoluene + 2 NADP+ + H2O (R08014, EC 1.-.-.-). Catalysed by N-ethylmaleimide reductase: nemA (A265_01286).
* Trinitrotoluene <=> 4-Hydroxylamino-2,6-dinitrotoluene. Trinitrotoluene + 2 NADH + 2 H+ <=> 4-Hydroxylamino-2,6-dinitrotoluene + 2 NAD+ + H2O (R08017, EC 1.-.-.-). Catalysed by N-ethylmaleimide reductase: nemA.
* Trinitrotoluene <=> 2-Hydroxylamino-4,6-dinitrotoluene. Trinitrotoluene + 2 NADH + 2 H+ <=> 2-Hydroxylamino-4,6-dinitrotoluene + 2 NAD+ + H2O (R08042, EC 1.-.-.-). Catalysed by N-ethylmaleimide reductase: nemA.
* 5-Fluoromuconolactone <=> 2-Maleylacetate. 5-Fluoromuconolactone + H2O <=> 2-Maleylacetate + Hydrofluoric acid (R08120, EC 3.1.1.45). Catalysed by carboxymethylenebutenolidase: A265_00006, A265_01211.
* 4-Fluoromuconolactone <=> 2-Maleylacetate. 4-Fluoromuconolactone + H2O <=> 2-Maleylacetate + Hydrofluoric acid (R08121, EC 3.1.1.45). Catalysed by carboxymethylenebutenolidase: A265_00006, A265_01211.
* 2,3,5-Trichlorodienelactone <=> 2,3,5-Trichloromaleylacetate. 2,3,5-Trichlorodienelactone + H2O <=> 2,3,5-Trichloromaleylacetate (R09136, EC 3.1.1.45). Catalysed by carboxymethylenebutenolidase: A265_00006, A265_01211.
* 3-Chloro-2-methyldienelactone <=> 3-Chloro-2-methylmaleylacetate. 3-Chloro-2-methyldienelactone + H2O <=> 3-Chloro-2-methylmaleylacetate (R09220, EC 3.1.1.45). Catalysed by carboxymethylenebutenolidase: A265_00006, A265_01211.
* 2-Chloro-5-methyl-cis-dienelactone <=> 2-Chloro-5-methylmaleylacetate. 2-Chloro-5-methyl-cis-dienelactone + H2O <=> 2-Chloro-5-methylmaleylacetate (R09222, EC 3.1.1.45). Catalysed by carboxymethylenebutenolidase: A265_00006, A265_01211.
* 1D-chiro-Inositol <=> 1-Keto-D-chiro-inositol. 1D-chiro-Inositol + NAD+ <=> 1-Keto-D-chiro-inositol + NADH + H+ (R09951, EC 1.1.1.369). Catalysed by myo-inositol 2-dehydrogenase / D-chiro-inositol 1-dehydrogenase: iolG.

Modules complete in this genome
* Entner-Doudoroff pathway, glucose-6P => glyceraldehyde-3P + pyruvate (M00008)
* Assimilatory sulfate reduction, sulfate => H2S (M00176)
* Nitrogen fixation, nitrogen => ammonia (M00175)

Related pathways
* Glycolysis / Gluconeogenesis; Citrate cycle (TCA cycle); Pentose phosphate pathway; Fructose and mannose metabolism; Ascorbate and aldarate metabolism; Purine metabolism; Glycine, serine and threonine metabolism; Lysine biosynthesis; Lysine degradation; Tyrosine metabolism; Phenylalanine metabolism; Chlorocyclohexane and chlorobenzene degradation; Fluorobenzoate degradation; Inositol phosphate metabolism; Pyruvate metabolism; Toluene degradation; Chloroalkane and chloroalkene degradation; Naphthalene degradation; Glyoxylate and dicarboxylate metabolism; Nitrotoluene degradation; Methane metabolism; Vitamin B6 metabolism; Nicotinate and nicotinamide metabolism; Nitrogen metabolism; Sulfur metabolism
